Valine, leucine and isoleucine biosynthesis in uncultured Anaerotruncus sp.
Subsystem of 905011.0 (lanl/friendlyNets), a genome-scale metabolic model of uncultured Anaerotruncus sp.. It holds 3 reactions and 2 genes.
The model file names no subsystems; reactions are grouped by the subsystem or pathway that their identifiers have in BiGG, VMH, KEGG or MetaCyc, so a group may be only a fragment of its pathway.

reaction | equation | compartment | EC | gene rule | PMID
acetyl-CoA:3-methyl-2-oxobutanoate C-acetyltransferase (thioester-hydrolysing, carboxymethyl-forming) | 3-Methyl-2-oxobutanoate + H2O + Acetyl-CoA -> 2-Isopropylmalate + CoA + H+ | cytosol | 2.3.3.13, 4.1.3.12 | SCJ86813.1 | -
rxn05109 | H2O + Pyruvate + Acetyl-CoA -> D-Citramalate + CoA + H+ | cytosol | 2.3.1.182 | SCJ63799.1 | -
2-Oxo-4-methyl-3-carboxypentanoate decarboxylation | 2-isopropyl-3-oxosuccinate + H+ -> CO2 + 4MOP | cytosol | - | - | -